One subsystem of 796_or_mb1_mdr_rdr_dp_mb2_lib_bz_fix (JorgeAEP/JorgeEspejel_MasterThesis), a genome-scale metabolic model of an organism or community that the file does not name: 6 reactions.
The model file names no subsystems; reactions are grouped by the subsystem or pathway that their identifiers have in BiGG, VMH, KEGG or MetaCyc, so a group may be only a fragment of its pathway.

1. Acetamide transport, extracellular
   Acetamide [extracellular space] => Acetamide [cytosol]

2. Release of biotin across the basolatral membrane
   Biotin [cytosol] <=> Biotin [extracellular space]

3. D23APt
   2,3-diaminopropionate [extracellular space] => 2,3-diaminopropionate [cytosol]

4. DH23t
   2,3-Dihydroxybenzoate [cytosol] + H+ [cytosol] => 2,3-dihydroxybenzoate [extracellular space]

5. ICAPt
   Isocaproate [cytosol] => Isocaproate [extracellular space]

6. Thiamine transprot (passive - red blood cell)
   Thiamin [extracellular space] <=> Thiamin [cytosol]

Subsystem: Transport of unknown mechanism